Membrane Lipid Metabolism in an organism or community that the file does not name
Subsystem of NT5044 (franciscozorrilla/melanie_screen_GEMs), a genome-scale metabolic model of an organism or community that the file does not name. It holds 17 reactions and 3 genes.
The model file names no subsystems; reactions are grouped by the subsystem or pathway that their identifiers have in BiGG, VMH, KEGG or MetaCyc, so a group may be only a fragment of its pathway.

1. Acyl-CoA dehydrogenase (octadecanoyl-CoA) (ACOAD8f)
   FAD + Stearoyl-CoA (n-C18:0CoA) ⇌ FADH2 + Trans-Octadec-2-enoyl-CoA  (cytosol)

2. 3-hydroxyacyl-CoA dehydratase (3-hydroxyoctadecanoyl-CoA) (ECOAH8), EC 4.2.1.134
   (S)-3-Hydroxyoctadecanoyl-CoA ⇌ H2O + Trans-Octadec-2-enoyl-CoA  (cytosol)

3. 3-hydroxyacyl-CoA dehydrogenase (3-oxooctadecanoyl-CoA) (HACD8i), EC 1.1.1.35
   (S)-3-Hydroxyoctadecanoyl-CoA + NAD+ → 3-Oxooctadecanoyl-CoA + H+ + NADH  (cytosol)

4. Acetyl-CoA acyltransferase (hexadecanoyl-CoA), (r) (ACACT8r)
   3-Oxooctadecanoyl-CoA + CoA ⇌ Acetyl-CoA + Palmitoyl-CoA (n-C16:0CoA)  (cytosol)

5. Acetyl-CoA carboxylase (ACCOAC), EC 6.4.1.2
   Acetyl-CoA + ATP + Bicarbonate → ADP + H+ + Malonyl-CoA + Phosphate  (cytosol)
   Genes: NC_017867_1_303

6. Malonyl-CoA-ACP transacylase (MCOATA), EC 2.3.1.86
   Acyl carrier protein + Malonyl-CoA ⇌ CoA + Malonyl-[acyl-carrier protein]  (cytosol)

7. Fatty acid biosynthesis (n-C14:0) (C140SN)
   Acetoacetyl-ACP + 17 H+ + 5 Malonyl-[acyl-carrier protein] + 12 NADPH → 5 Acyl carrier protein + 5 CO2 + 6 H2O + Myristoyl-ACP (n-C14:0ACP) + 12 NADP+  (cytosol)

8. Phosphatidic acid synthase (Ecoli) (PASYN_EC)
   Glycerol 3-phosphate + 0.14 Cis-hexadec-9-enoyl-[acyl-carrier protein] (n-C16:1) + 0.04 Myristoyl-ACP (n-C14:0ACP) + Cis-octadec-11-enoyl-[acyl-carrier protein] (n-C18:1) + 0.72 Palmitoyl-ACP (n-C16:0ACP) + 0.1 Cis-tetradec-7-enoyl-[acyl-carrier protein] (n-C14:1) → 2 Acyl carrier protein + 0.02 Phosphatidate (E.coli)  (cytosol)

9. CDP-Diacylglycerol synthetase (Ecoli) (DASYN_EC)
   CTP + H+ + 0.02 Phosphatidate (E.coli) ⇌ Diphosphate + 0.02 CDPdiacylglycerol (E coli)  (cytosol)
   Genes: NC_017867_1_742

10. CDP-Diacylglycerol pyrophostatase (Ecoli) (CDAPPA_EC)
   H2O + 0.02 CDPdiacylglycerol (E coli) → CMP + 2 H+ + 0.02 Phosphatidate (E.coli)  (cytosol)

11. Phosphatidylserine syntase (Ecoli) (PSSA_EC)
   L-Serine + 0.02 CDPdiacylglycerol (E coli) ⇌ CMP + H+ + 0.02 Phosphatidylserine (Ecoli)  (cytosol)

12. Phosphatidylserine decarboxylase (Ecoli) (PSD_EC), EC 4.1.1.65
   H+ + 0.02 Phosphatidylserine (Ecoli) → CO2 + 0.02 Phosphatidylethanolamine (ecoli)  (cytosol)

13. Fatty acid biosynthesis (n-C18:1) (C181SN)
   Acetoacetyl-ACP + 22 H+ + 7 Malonyl-[acyl-carrier protein] + 15 NADPH → 7 Acyl carrier protein + 7 CO2 + 8 H2O + 15 NADP+ + Cis-octadec-11-enoyl-[acyl-carrier protein] (n-C18:1)  (cytosol)

14. Beta-ketoacyl-ACP synthase (KAS14), EC 2.3.1.86
   Acetyl-ACP + H+ + Malonyl-[acyl-carrier protein] → Acyl carrier protein + Acetoacetyl-ACP + CO2  (cytosol)

15. 3-hydroxy-myristoyl-ACP synthesis (KAS16)
   Dodecanoyl-ACP (n-C12:0ACP) + 2 H+ + Malonyl-[acyl-carrier protein] + NADPH → (R)-3-Hydroxytetradecanoyl-[acyl-carrier protein] + Acyl carrier protein + CO2 + NADP+  (cytosol)
   Genes: NC_017867_1_1002

16. Malonyl-ACP decarboxylase (MACPD), EC 4.1.1.87
   H+ + Malonyl-[acyl-carrier protein] → Acetyl-ACP + CO2  (cytosol)

17. 3-ketoacyl-CoA thiolase (KAT1), EC 2.3.1.9
   Acetoacetyl-CoA + CoA → 2 Acetyl-CoA  (cytosol)

Genes: NC_017867_1_303, NC_017867_1_742, NC_017867_1_1002